peptidoglycan recycling II in an organism or community that the file does not name
Subsystem of BF (cumbof/muODE), a genome-scale metabolic model of an organism or community that the file does not name. It holds 8 reactions and 12 genes.

- H2O + Chitobiose → 2 N-Acetyl-D-glucosamine in the cytosol. chitobiose N-acetylglucosaminohydrolase (EC 3.2.1.52), encoded by CR626927_1_1720 or CR626927_1_1722 or CR626927_1_2101 or CR626927_1_3016 or CR626927_1_3019 or CR626927_1_3026 or CR626927_1_314 or CR626927_1_3548 or CR626927_1_3986 or CR626927_1_488 or CR626927_1_636 or CR626927_1_909.
- H2O + GA2 → LacCer + N-Acetyl-D-chondrosamine in the cytosol. beta-D-Galactosyl-1,4-beta-D-glucosylceramide N-acetylhexosaminohydrolase (EC 3.2.1.52), encoded by CR626927_1_1720 or CR626927_1_1722 or CR626927_1_2101 or CR626927_1_3016 or CR626927_1_3019 or CR626927_1_3026 or CR626927_1_314 or CR626927_1_3548 or CR626927_1_3986 or CR626927_1_488 or CR626927_1_636 or CR626927_1_909.
- H2O + Globoside → N-Acetyl-D-chondrosamine + Trihexosylceramide in the cytosol. Trihexosylceramide N-acetylhexosaminohydrolase (EC 3.2.1.52), encoded by CR626927_1_1720 or CR626927_1_1722 or CR626927_1_2101 or CR626927_1_3016 or CR626927_1_3019 or CR626927_1_3026 or CR626927_1_314 or CR626927_1_3548 or CR626927_1_3986 or CR626927_1_488 or CR626927_1_636 or CR626927_1_909.
- H2O + GM2 → N-Acetyl-D-chondrosamine + GM3 in the cytosol. N-Acetyl-D-galactosaminyl-(N-acetylneuraminyl)-D-galactosyl-D- glucosylceramide N-acetylhexosaminohydrolase (EC 3.2.1.52), encoded by CR626927_1_1720 or CR626927_1_1722 or CR626927_1_2101 or CR626927_1_3016 or CR626927_1_3019 or CR626927_1_3026 or CR626927_1_314 or CR626927_1_3548 or CR626927_1_3986 or CR626927_1_488 or CR626927_1_636 or CR626927_1_909.
- H2O + Chitobiose → 2 N-Acetyl-beta-D-glucosamine in the cytosol. chitobiose N-acetylglucosaminohydrolase (EC 3.2.1.52), encoded by CR626927_1_1720 or CR626927_1_1722 or CR626927_1_2101 or CR626927_1_3016 or CR626927_1_3019 or CR626927_1_3026 or CR626927_1_314 or CR626927_1_3548 or CR626927_1_3986 or CR626927_1_488 or CR626927_1_636 or CR626927_1_909.
- H2O + GA2 → LacCer + N-Acetyl-beta-D-galactosamine in the cytosol. beta-D-Galactosyl-1,4-beta-D-glucosylceramide N-acetylhexosaminohydrolase (EC 3.2.1.52), encoded by CR626927_1_1720 or CR626927_1_1722 or CR626927_1_2101 or CR626927_1_3016 or CR626927_1_3019 or CR626927_1_3026 or CR626927_1_314 or CR626927_1_3548 or CR626927_1_3986 or CR626927_1_488 or CR626927_1_636 or CR626927_1_909.
- H2O + Globoside → Trihexosylceramide + N-Acetyl-beta-D-galactosamine in the cytosol. Trihexosylceramide N-acetylhexosaminohydrolase (EC 3.2.1.52), encoded by CR626927_1_1720 or CR626927_1_1722 or CR626927_1_2101 or CR626927_1_3016 or CR626927_1_3019 or CR626927_1_3026 or CR626927_1_314 or CR626927_1_3548 or CR626927_1_3986 or CR626927_1_488 or CR626927_1_636 or CR626927_1_909.
- H2O + GM2 → GM3 + N-Acetyl-beta-D-galactosamine in the cytosol. N-Acetyl-D-galactosaminyl-(N-acetylneuraminyl)-D-galactosyl-D- glucosylceramide N-acetylhexosaminohydrolase (EC 3.2.1.52), encoded by CR626927_1_1720 or CR626927_1_1722 or CR626927_1_2101 or CR626927_1_3016 or CR626927_1_3019 or CR626927_1_3026 or CR626927_1_314 or CR626927_1_3548 or CR626927_1_3986 or CR626927_1_488 or CR626927_1_636 or CR626927_1_909.